1950565.0 (lanl/friendlyNets): Glycerophospholipid metabolism
Organism: Bacteroidales bacterium UBA4318
3 reactions and 2 genes.
The model file names no subsystems; reactions are grouped by the subsystem or pathway that their identifiers have in BiGG, VMH, KEGG or MetaCyc, so a group may be only a fragment of its pathway.

- NADP + Glycerol-3-phosphate <=> NADPH + H+ + Glycerone-phosphate in the cytosol. sn-Glycerol-3-phosphate:NADP+ 2-oxidoreductase (EC 1.1.1.94), encoded by MDA3822087.1.
- NAD + Glycerol-3-phosphate <=> NADH + H+ + Glycerone-phosphate in the cytosol. sn-Glycerol-3-phosphate:NAD+ 2-oxidoreductase (EC 1.1.1.8, 1.1.1.94), encoded by MDA3822087.1.
- FAD + H+ + Glycerol-3-phosphate <=> Glycerone-phosphate + FADH2 in the cytosol. sn-Glycerol-3-phosphate:(acceptor) 2-oxidoreductase (EC 1.1.5.3, 1.1.99.5), encoded by MDA3821219.1.

Genes: MDA3822087.1, MDA3821219.1